One subsystem of F3R11 (sirno/niche_expansion_data), a genome-scale metabolic model of an organism or community that the file does not name: 3 reactions and 1 gene.
The model file names no subsystems; reactions are grouped by the subsystem or pathway that their identifiers have in BiGG, VMH, KEGG or MetaCyc, so a group may be only a fragment of its pathway.

- H2O + NAD+ + 2-Hydroxy-5-carboxymethylmuconate-Semialdehyde → 2 H+ + NADH + 5-Carboxymethyl-2-hydroxymuconate in the cytosol. 4 carboxy 2 hydroxymuconate 6 semialdehyde dehydrogenase (EC 1.2.1.60), no gene assigned.
- 5-Carboxymethyl-2-hydroxymuconate → 5-Carboxy-2-oxohept-3-enedioate in the cytosol. 5 carboxymethyl 2 hydroxymuconate delta isomerase (EC 5.3.3.10), no gene assigned.
- 2-Hydroxyhepta-2-4-dienedioate ⇌ 2-Oxohept-3-ene-1,7-dioate in the cytosol. 2-hydroxyhepta-2,4-diene-1,7-dioate isomerase, encoded by SEED_fig_6666666_289137_peg_1056.

Subsystem: Tyrosine metabolism